One subsystem of Generated from BioCyc Pathway/Genome Database (SystemsBioinformatics/pub-data), a genome-scale metabolic model of an organism or community that the file does not name: 23 reactions and 15 genes.
The model file names no subsystems; reactions are grouped by the subsystem or pathway that their identifiers have in BiGG, VMH, KEGG or MetaCyc, so a group may be only a fragment of its pathway.

1. dodecanoyl-[acyl-carrier-protein]:malonyl-[acyl-carrier-protein], EC 2.3.1.41, 2.3.1.85, 2.3.1.86, 2.3.1.179
   a malonyl-[acp] + a dodecanoyl-[acp] + H+ <=> a 3-oxotetradecanoyl-[acp] + a soluble [acyl-carrier protein] + CO2  (CCO-CYTOSOL)
   Genes: (BP0624) or (BP2439) or (BP2443) or (BP3246)
   Note: BIOCYC: RXN-9535

2. butyryl-[acyl-carrier protein]:malonyl-[acyl-carrier-protein], EC 2.3.1.41, 2.3.1.179
   a malonyl-[acp] + a butanoyl-[acp] + H+ <=> a 3-oxohexanoyl-[acp] + a soluble [acyl-carrier protein] + CO2  (CCO-CYTOSOL)
   Genes: (BP2439) or (BP2443)
   Note: BIOCYC: RXN-9516

3. Decanoyl-[acyl-carrier protein]:malonyl-[acyl-carrier-protein], EC 2.3.1.41, 2.3.1.179
   a malonyl-[acp] + a decanoyl-[acp] + H+ <=> a 3-oxododecanoyl-[acp] + a soluble [acyl-carrier protein] + CO2  (CCO-CYTOSOL)
   Genes: (BP2439) or (BP2443)
   Note: BIOCYC: RXN-9531

4. Octanoyl-[acyl-carrier protein]:malonyl-[acyl-carrier-protein], EC 2.3.1.41, 2.3.1.179
   a malonyl-[acp] + an octanoyl-[acp] + H+ <=> a 3-oxodecanoyl-[acp] + a soluble [acyl-carrier protein] + CO2  (CCO-CYTOSOL)
   Genes: (BP2439) or (BP2443)
   Note: BIOCYC: RXN-9527

5. hexanoyl-[acyl-carrier protein]:malonyl-[acyl-carrier-protein], EC 2.3.1.41, 2.3.1.179
   a malonyl-[acp] + a hexanoyl-[acp] + H+ <=> a 3-oxooctanoyl-[acp] + a soluble [acyl-carrier protein] + CO2  (CCO-CYTOSOL)
   Genes: (BP2439) or (BP2443)
   Note: BIOCYC: RXN-9523

6. 3-oxo-palmitoyl-[acyl-carrier protein] synthase, EC 2.3.1.41, 2.3.1.179
   a malonyl-[acp] + a myristoyl-[acp] + H+ <=> a 3-oxohexadecanoyl-[acp] + a soluble [acyl-carrier protein] + CO2  (CCO-CYTOSOL)
   Genes: (BP2439) or (BP2443)
   Note: BIOCYC: RXN-9539

7. 3-oxo-palmitoyl-[acyl-carrier protein] reductase, EC 1.1.1.100, 2.3.1.85, 2.3.1.86
   a 3-oxohexadecanoyl-[acp] + NADPH + H+ => a (3R)-3-hydroxyhexadecanoyl-[acp] + NADP+  (CCO-CYTOSOL)
   Genes: (BP3246) or (BP2554) or (BP2441) or (BP1785) or (BP1672) or (BP1150) or (BP1128) or (BP0624) or (BP0466) or (BP0859) or (BP2094)
   Note: BIOCYC: RXN-9540

8. 3-oxo-octanoyl-[acyl-carrier protein] reductase, EC 1.1.1.100, 2.3.1.85, 2.3.1.86
   a 3-oxooctanoyl-[acp] + NADPH + H+ => a (3R)-3-hydroxyoctanoyl-[acp] + NADP+  (CCO-CYTOSOL)
   Genes: (BP3246) or (BP2554) or (BP2441) or (BP1785) or (BP1672) or (BP1150) or (BP1128) or (BP0624) or (BP0466) or (BP0859) or (BP2094)
   Note: BIOCYC: RXN-9524

9. (3R)-3-Hydroxydecanoyl-[acyl-carrier-protein]:NADP+ oxidoreductase, EC 1.1.1.100, 2.3.1.85, 2.3.1.86
   a 3-oxodecanoyl-[acp] + NADPH + H+ => a (3R)-3-hydroxydecanoyl-[acp] + NADP+  (CCO-CYTOSOL)
   Genes: (BP3246) or (BP2554) or (BP2441) or (BP1785) or (BP1672) or (BP1150) or (BP1128) or (BP0624) or (BP0466) or (BP0859) or (BP2094)
   Note: BIOCYC: RXN-9528

10. (3R)-3-hydroxydecanoyl-[acyl-carrier protein] hydro-lyase, EC 2.3.1.85, 2.3.1.86, 4.2.1.59
   a (3R)-3-hydroxydecanoyl-[acp] <=> a (2E)-dec-2-enoyl-[acp] + H2O  (CCO-CYTOSOL)
   Genes: (BP3246) or (BP0624)
   Note: BIOCYC: RXN-9655

11. (3R)-3-Hydroxydodecanoyl-[acyl-carrier-protein]:NADP+ oxidoreductase, EC 1.1.1.100, 2.3.1.85, 2.3.1.86
   a 3-oxododecanoyl-[acp] + NADPH + H+ => a (3R)-3-hydroxydodecanoyl-[acp] + NADP+  (CCO-CYTOSOL)
   Genes: (BP3246) or (BP2554) or (BP2441) or (BP1785) or (BP1672) or (BP1150) or (BP1128) or (BP0624) or (BP0466) or (BP0859) or (BP2094)
   Note: BIOCYC: RXN-9532

12. (3R)-3-Hydroxybutanoyl-[acyl-carrier-protein] hydro-lyase, EC 2.3.1.85, 2.3.1.86, 4.2.1.59
   a (3R)-3-hydroxydodecanoyl-[acp] <=> a (2E)-dodec-2-enoyl-[acp] + H2O  (CCO-CYTOSOL)
   Genes: (BP3246) or (BP0624)
   Note: BIOCYC: RXN-9533

13. (3R)-3-Hydroxyhexanoyl-[acyl-carrier-protein]:NADP+ oxidoreductase, EC 1.1.1.100, 2.3.1.85, 2.3.1.86
   a 3-oxohexanoyl-[acp] + NADPH + H+ => a (3R)-3-hydroxyhexanoyl-[acp] + NADP+  (CCO-CYTOSOL)
   Genes: (BP3246) or (BP2554) or (BP2441) or (BP1785) or (BP1672) or (BP1150) or (BP1128) or (BP0624) or (BP0466) or (BP0859) or (BP2094)
   Note: BIOCYC: RXN-9518

14. (3R)-3-Hydroxybutanoyl-[acyl-carrier-protein] hydro-lyase, EC 2.3.1.85, 2.3.1.86, 4.2.1.59
   a (3R)-3-hydroxyhexanoyl-[acp] <=> a (2E)-hex-2-enoyl-[acp] + H2O  (CCO-CYTOSOL)
   Genes: (BP3246) or (BP0624)
   Note: BIOCYC: RXN-9520

15. (3R)-3-Hydroxytetradecanoyl-[acyl-carrier-protein]:NADP+, EC 1.1.1.100, 2.3.1.85, 2.3.1.86
   a 3-oxotetradecanoyl-[acp] + NADPH + H+ => a (3R)-3-hydroxytetradecanoyl-[acp] + NADP+  (CCO-CYTOSOL)
   Genes: (BP3246) or (BP2554) or (BP2441) or (BP1785) or (BP1672) or (BP1150) or (BP1128) or (BP0624) or (BP0466) or (BP0859) or (BP2094)
   Note: BIOCYC: RXN-9536

16. (3R)-3-Hydroxypalmitoyl-[acyl-carrier-protein] hydro-lyase, EC 2.3.1.85, 2.3.1.86, 4.2.1.59
   a (3R)-3-hydroxytetradecanoyl-[acp] <=> a (2E)-tetradec-2-enoyl-[acp] + H2O  (CCO-CYTOSOL)
   Genes: (BP3246) or (BP0624)
   Note: BIOCYC: RXN-9537

17. acetoacetyl-[acyl-carrier protein] reductase, EC 1.1.1.100, 2.3.1.85, 2.3.1.86
   an acetoacetyl-[acp] + NADPH + H+ => a (3R)-3-hydroxybutanoyl-[acp] + NADP+  (CCO-CYTOSOL)
   Genes: (BP3246) or (BP2554) or (BP2441) or (BP1785) or (BP1672) or (BP1150) or (BP1128) or (BP0624) or (BP0466) or (BP0859) or (BP2094)
   Note: BIOCYC: RXN-9514

18. fatty-acid--CoA ligase (dodecanoate), peroxisomal, EC 6.2.1.3
   laurate + CoA + ATP <=> lauroyl-CoA + AMP + diphosphate  (CCO-CYTOSOL)
   Genes: (BP2811) or (BP1099) or (BP3246)
   Note: BIOCYC: RXN-16393

19. Palmitate:CoA ligase (AMP-forming), EC 6.2.1.3
   palmitate + CoA + ATP => palmitoyl-CoA + AMP + diphosphate  (CCO-CYTOSOL)
   Genes: (BP2811) or (BP1099) or (BP3246)
   Note: BIOCYC: RXN-9623

20. fatty-acid--CoA ligase (octadecanoate), EC 6.2.1.3
   stearate + CoA + ATP <=> stearoyl-CoA + AMP + diphosphate  (CCO-CYTOSOL)
   Genes: (BP2811) or (BP1099) or (BP3246)
   Note: BIOCYC: RXN-16380

21. Hexadecanoyl-[acyl-carrier-protein]:malonyl-[acyl-carrier-protein]  C-acyltransferase, EC 2.3.1.41
   malonyl-CoA + a palmitoyl-[acp] + H+ <=> a 3-oxooctadecanoyl-[acp] + CO2 + CoA  (CCO-CYTOSOL)
   Genes: (BP2439) or (BP2443)
   Note: BIOCYC: RXN-9632

22. 3-oxo-stearoyl-[acyl-carrier protein] reductase, EC 1.1.1.100, 2.3.1.86
   a 3-oxooctadecanoyl-[acp] + NADPH + H+ => a (3R)-3-hydroxyoctadecanoyl-[acp] + NADP+  (CCO-CYTOSOL)
   Genes: (BP3246) or (BP2554) or (BP2441) or (BP1785) or (BP1672) or (BP1150) or (BP1128) or (BP0624) or (BP0466) or (BP0859) or (BP2094)
   Note: BIOCYC: RXN-9633

23. 3-hydroxystearoyl-[acyl-carrier protein] dehydratase, EC 2.3.1.86, 4.2.1.59
   a (3R)-3-hydroxyoctadecanoyl-[acp] <=> a (2E)-octadec-2-enoyl-[acp] + H2O  (CCO-CYTOSOL)
   Genes: (BP3246) or (BP0624)
   Note: BIOCYC: RXN-9634

Genes: BP3246, BP0624, BP2439, BP2443, BP2554, BP2441, BP1785, BP1672, BP1150, BP1128, BP0466, BP0859, BP2094, BP2811, BP1099

Subsystem: superpathway of fatty acid biosynthesis II (plant)